Path2Models BMID000000142222: Arachidonic acid metabolism
Organism: Solitalea canadensis (strain ATCC 29591 / DSM 3403 / NBRC 15130 / NCIMB 12057 / USAM 9D)
3 reactions and 3 genes.
The model assigns no subsystems; reactions are grouped by the KEGG pathway of their KEGG reaction, so a group may be only a fragment of its pathway. Arrows are two-way because the pipeline did not curate directions.

- 15(S)-HPETE(1-) + 2 glutathione <-> glutathione disulfide(2-) + H2O + 15(S)-HETE(1-) in the intracellular. Glutathione: 15-HPETE oxidoreductase (EC 1.11.1.9), encoded by Solca_2446 or Solca_2565. KEGG R07035.
- 2 glutathione + 5(S)-HPTE <-> glutathione disulfide(2-) + H2O + 5-hydroxy-6E,8Z,11Z,14Z-icosatetraenoate in the intracellular. Glutathione: 5-HPETE oxidoreductase (EC 1.11.1.9), encoded by Solca_2446 or Solca_2565. KEGG R07034.
- H(+) + an L-amino acid + leukotriene C4 <-> 5-L-glutamyl amino acid + leukotriene D4 in the intracellular. (5-Glutamyl)-peptide:amino-acid 5-glutamyltransferase (EC 2.3.2.2), encoded by Solca_3145. KEGG R03867.

Genes: Solca_2446, Solca_2565, Solca_3145